# Cardiolipin Biosynthesis CL(i-14:0/a-13:0/i-14:0/i-16:0) (SMP0060984, PW061934)

Organism: Homo sapiens
Category: Disease

## Steps
1. NADH + Dihydroxyacetone phosphate + Hydrogen Ion => NAD + Glycerol 3-phosphate; enzyme: Glycerol-3-phosphate dehydrogenase [NAD(+)], cytoplasmic (GPD1)
2. Isotetradecanoyl-CoA + Glycerol 3-phosphate => Coenzyme A + LPA(i-14:0/0:0); enzyme: Glycerol-3-phosphate acyltransferase 1, mitochondrial (GPAM)
3. LPA(i-14:0/0:0) + Anteisotridecanoyl-CoA => Coenzyme A + PA(i-14:0/a-13:0); enzyme: 1-acyl-sn-glycerol-3-phosphate acyltransferase epsilon (AGPAT5)
4. Cytidine triphosphate + PA(i-14:0/a-13:0) => CDP-DG(i-14:0/a-13:0) + Pyrophosphate; enzyme: Phosphatidate cytidylyltransferase 2 (CDS2); EC 2.7.7.41
5. CDP-DG(i-14:0/a-13:0) + Glycerol 3-phosphate => Cytidine monophosphate + PGP(i-14:0/a-13:0); enzyme: CDP-diacylglycerol--glycerol-3-phosphate 3-phosphatidyltransferase, mitochondrial (PGS1); EC 2.7.8.5
6. Water + PGP(i-14:0/a-13:0) => PG(i-14:0/a-13:0) + Phosphate; enzyme: Phosphatidylglycerophosphatase and protein-tyrosine phosphatase 1 (PTPMT1)
7. CDP-DG(i-14:0/i-16:0) + PG(i-14:0/a-13:0) => Cytidine monophosphate + CL(i-14:0/a-13:0/i-14:0/i-16:0); enzyme: Cardiolipin synthase (CRLS1)

## Linked pathways
Glycolysis via Dihydroxyacetone phosphate

## Proteins
Phosphatidate cytidylyltransferase 2 (CDS2, O95674); Cardiolipin synthase (CRLS1, Q9UJA2); CDP-diacylglycerol--glycerol-3-phosphate 3-phosphatidyltransferase, mitochondrial (PGS1, Q32NB8); Glycerol-3-phosphate acyltransferase 1, mitochondrial (GPAM, Q9HCL2); Glycerol-3-phosphate dehydrogenase [NAD(+)], cytoplasmic (GPD1, P21695); Phosphatidylglycerophosphatase and protein-tyrosine phosphatase 1 (PTPMT1, Q8WUK0); 1-acyl-sn-glycerol-3-phosphate acyltransferase epsilon (AGPAT5, Q9NUQ2)

## Metabolites
Anteisotridecanoyl-CoA; CDP-DG(i-14:0/a-13:0); CDP-DG(i-14:0/i-16:0); CL(i-14:0/a-13:0/i-14:0/i-16:0); Coenzyme A; Cytidine monophosphate; Cytidine triphosphate; Dihydroxyacetone phosphate; Glycerol 3-phosphate; Hydrogen Ion; Isotetradecanoyl-CoA; LPA(i-14:0/0:0); NAD; NADH; PA(i-14:0/a-13:0); PG(i-14:0/a-13:0); PGP(i-14:0/a-13:0); Phosphate; Pyrophosphate; Water

## Description
Cardiolipin (CL) is an important component of the inner mitochondrial membrane where it constitutes about 20% of the total lipid composition. It is essential for the optimal function of numerous enzymes that are involved in mitochondrial energy metabolism. (Wikipedia) Cardiolipin biosynthesis occurs mainly in the mitochondria, but there also exists an alternative synthesis route for CDP-diacylglycerol that takes place in the endoplasmic reticulum. This second route may supplement this pathway. All membrane-localized enzymes are coloured dark green in the image. First, dihydroxyacetone phosphate (or glycerone phosphate) from glycolysis is used by the cytosolic enzyme glycerol-3-phosphate dehydrogenase [NAD(+)] to synthesize sn-glycerol 3-phosphate. Second, the mitochondrial outer membrane enzyme glycerol-3-phosphate acyltransferase esterifies an acyl-group to the sn-1 position of sn-glycerol 3-phosphate to form 1-acyl-sn-glycerol 3-phosphate (lysophosphatidic acid or LPA). Third, the enzyme 1-acyl-sn-glycerol-3-phosphate acyltransferase converts LPA into phosphatidic acid (PA or 1,2-diacyl-sn-glycerol 3-phosphate) by esterifying an acyl-group to the sn-2 position of the glycerol backbone. PA is then transferred to the inner mitochondrial membrane to continue cardiolipin synthesis. Fourth, magnesium-dependent phosphatidate cytidylyltransferase catalyzes the conversion of PA into CDP-diacylglycerol. Fifth, CDP-diacylglycerol--glycerol-3-phosphate 3-phosphatidyltransferase synthesizes phosphatidylglycerophosphate (PGP). Sixth, phosphatidylglycerophosphatase and protein-tyrosine phosphatase dephosphorylates PGP to form phosphatidylglycerol (PG). Last, cardiolipin synthase catalyzes the synthesis of cardiolipin by transferring a phosphatidyl group from a second CDP-diacylglycerol to PG. It requires a divalent metal cation cofactor. Newly synthesized cardiolipins undergo remodeling, a process carried out by the enzyme tafazzin. A mutated tafazzin gene disrupts this post-synthetic remodeling and causes Barth syndrome (BTHS), an X-linked human disease (PMID: 16973164). BTHS patients seem to lack acyl specificity and consequently, many potential cardiolipin species can exist (PMID: 16226238).

## References
PMID 16678169, PMID 21173190, PMID 22409430, PMID 18238778, PMID 16460752, PMID 24549054, PMID 7772607, PMID 14702039, PMID 17974005